# De Novo Triacylglycerol Biosynthesis TG(14:0/18:1(11Z)/22:0) (SMP0088088, PW089107)

Organism: Rattus norvegicus
Category: Metabolic
Propagated by homology from PW017317

## Summary
A triglyceride (TG, triacylglycerol, TAG, or triacylglyceride) is an ester derived from glycerol and three fatty acids. Triglycerides are the main constituents of body fat in humans and other animals, as well as vegetable fat. They are also present in the blood to enable the bidirectional transference of adipose fat and blood glucose from the liver, and are a major component of human skin oils (Wikipedia). De novo biosynthesis of triglycerides is also known as the phosphatidic acid pathway, and it is mainly associated with the liver and adipose tissue. All membrane-localized enzymes are coloured dark green in the image. First, dihydroxyacetone phosphate (or glycerone phosphate) from glycolysis is used by the cytosolic enzyme glycerol-3-phosphate dehydrogenase [NAD(+)] to synthesize sn-glycerol 3-phosphate. Second, the mitochondrial outer membrane enzyme glycerol-3-phosphate acyltransferase esterifies an acyl-group to the sn-1 position of sn-glycerol 3-phosphate to form 1-acyl-sn-glycerol 3-phosphate (lysophosphatidic acid or LPA). The next three steps are localized to the endoplasmic reticulum membrane. The enzyme 1-acyl-sn-glycerol-3-phosphate acyltransferase converts LPA into phosphatidic acid (1,2-diacyl-sn-glycerol 3-phosphate) by esterifying an acyl-group to the sn-2 position of the glycerol backbone. Next, magnesium-dependent phosphatidate phosphatase catalyzes the conversion of phosphatidic acid into diacylglycerol. Last, the enzyme diacylglycerol O-acyltransferase synthesizes triacylglycerol from diacylglycerol and a fatty acyl-CoA.

## Proteins
Glycerol-3-phosphate dehydrogenase [NAD(+)] (Gpd1l, D3ZAP9); Glycerol-3-phosphate acyltransferase 2, mitochondrial (Gpat2, D3ZI76); 1-acylglycerol-3-phosphate O-acyltransferase 1; Lipin 2; Diacylglycerol O-acyltransferase 1 (Dgat1, Q9ERM3)

## Metabolites
Coenzyme A; DG(14:0/18:1(11Z)/0:0); Dihydroxyacetone phosphate; Docosanoyl-CoA; Glycerol 3-phosphate; Hydrogen Ion; LPA(14:0/0:0); NAD; NADH; PA(14:0/18:1(11Z)); Phosphate; TG(14:0/18:1(11Z)/22:0); Tetradecanoyl-CoA; Water; cis-Vaccenoyl-CoA

## Reactions and transport
1. NADH + Dihydroxyacetone phosphate + Hydrogen Ion => NAD + Glycerol 3-phosphate; enzyme: Glycerol-3-phosphate dehydrogenase [NAD(+)], cytoplasmic (Gpd1l)
2. Tetradecanoyl-CoA + Glycerol 3-phosphate => Coenzyme A + LPA(14:0/0:0); enzyme: Glycerol-3-phosphate acyltransferase 2, mitochondrial (Gpat2)
3. Transport: LPA(14:0/0:0) [Mitochondrial Outer Membrane] => LPA(14:0/0:0) [Endoplasmic Reticulum Membrane]
4. LPA(14:0/0:0) + cis-Vaccenoyl-CoA => Coenzyme A + PA(14:0/18:1(11Z)); enzyme: 1-acylglycerol-3-phosphate O-acyltransferase 1
5. Water + PA(14:0/18:1(11Z)) => DG(14:0/18:1(11Z)/0:0) + Phosphate; enzyme: Lipin 2
6. DG(14:0/18:1(11Z)/0:0) + Docosanoyl-CoA => Coenzyme A + TG(14:0/18:1(11Z)/22:0); enzyme: Diacylglycerol O-acyltransferase (Dgat1)

## Linked pathways
Glycolysis via Dihydroxyacetone phosphate